Lactobacillus plantarum strain FlyG10.1.9 (Tjmoutinho/Lactobacillus): superpathway of chorismate metabolism
Organism: Lactiplantibacillus plantarum
3 reactions and 2 genes.
The model file names no subsystems; reactions are grouped by the subsystem or pathway that their identifiers have in BiGG, VMH, KEGG or MetaCyc, so a group may be only a fragment of its pathway.

reaction | equation | compartment | EC | gene rule | PMID
GTP 7,8-8,9-dihydrolase | H2O + GTP -> Formate + H+ + 7,8-Dihydroneopterin 3'-triphosphate | cytosol | 3.5.4.16 | 1590_._616_._peg_._578 or 1590_._616_._peg_._2120 | -
1,4-dihydroxy-2-naphthoate octaprenyltransferase | 1-4-Dihydroxy-2-naphthoate + Farnesylfarnesylgeraniol -> CO2 + PPi + 2-Demethylmenaquinol 8 | cytosol | 2.5.1.74 | - | -
S-adenosylmethione:2-demthylmenaquinole methyltransferase (menaquinone 8) | S-Adenosyl-L-methionine + 2-Demethylmenaquinol 8 -> S-Adenosyl-homocysteine + H+ + Menaquinol 8 | cytosol | 2.1.1.163 | - | -

Genes: 1590_._616_._peg_._578, 1590_._616_._peg_._2120